Pathway: Monobactam biosynthesis - Helicobacter pylori oki828
KEGG pathway hpyh00261
Organism: Helicobacter pylori oki828 (Prokaryotes > Bacteria > Campylobacterota > Helicobacter)
The steps and any description are KEGG's general ones. This genome's genes are matched to them by orthology.
Class: Metabolism > Biosynthesis of other secondary metabolites

[Reactions]
L-Aspartate => 4-Phospho-L-aspartate. ATP + L-Aspartate <=> ADP + 4-Phospho-L-aspartate (R00480, EC 2.7.2.4). Catalysed by aspartate kinase: HPOKI828_06190.
Pyruvate + L-Aspartate 4-semialdehyde => (2S,4S)-4-Hydroxy-2,3,4,5-tetrahydrodipicolinate. L-Aspartate 4-semialdehyde + Pyruvate <=> (2S,4S)-4-Hydroxy-2,3,4,5-tetrahydrodipicolinate + H2O (R10147, EC 4.3.3.7). Catalysed by 4-hydroxy-tetrahydrodipicolinate synthase: HPOKI828_02265.
(2S,4S)-4-Hydroxy-2,3,4,5-tetrahydrodipicolinate => 2,3,4,5-Tetrahydrodipicolinate. 2,3,4,5-Tetrahydrodipicolinate + NAD+ + H2O <=> (2S,4S)-4-Hydroxy-2,3,4,5-tetrahydrodipicolinate + NADH + H+ (R04198, EC 1.17.1.8). Catalysed by 4-hydroxy-tetrahydrodipicolinate reductase: HPOKI828_02745.
(2S,4S)-4-Hydroxy-2,3,4,5-tetrahydrodipicolinate => 2,3,4,5-Tetrahydrodipicolinate. 2,3,4,5-Tetrahydrodipicolinate + NADP+ + H2O <=> (2S,4S)-4-Hydroxy-2,3,4,5-tetrahydrodipicolinate + NADPH + H+ (R04199, EC 1.17.1.8). Catalysed by 4-hydroxy-tetrahydrodipicolinate reductase: HPOKI828_02745.

[Other genes on the map]
HPOKI828_05960: aspartate-semialdehyde dehydrogenase [K00133; EC 1.2.1.11]
